One subsystem of Aliivibrio_sp_A2_bc49_testmultiplegenomes (TheMEMOLab/SalmonMicrobialGenomeAtlas_SMGA), a genome-scale metabolic model of an organism or community that the file does not name: 11 reactions and 9 genes.

- apoprotein + CoA => acyl carrier protein + H+ + adenosine 3,5-bismonophosphate(4-) in the cytosol. acyl-carrier protein synthase (EC 2.7.8.7), encoded by Aliivibrio_sp._A2_bc49__testmultiplegenomes.RAST.CDS.195.
- 3-methyl-2-oxobutanoate + H2O + 5,10-Methylenetetrahydrofolate => 2-Dehydropantoate + 5,6,7,8-Tetrahydrofolate in the cytosol. 3-methyl-2-oxobutanoate hydroxymethyltransferase (EC 2.1.2.11), encoded by Aliivibrio_sp._A2_bc49__testmultiplegenomes.RAST.CDS.107 or Aliivibrio_sp._A2_bc49__testmultiplegenomes.RAST.CDS.2241.
- 2-Dehydropantoate + H+ + NADPH <=> NADP+ + (R)-Pantoate in the cytosol. 2 dehydropantoate 2 reductase, encoded by Aliivibrio_sp._A2_bc49__testmultiplegenomes.RAST.CDS.1665.
- beta-alanine + ATP + (R)-Pantoate => AMP + H+ + (R)-Pantothenate + Diphosphate in the cytosol. pantothenate synthase (EC 6.3.2.1), encoded by Aliivibrio_sp._A2_bc49__testmultiplegenomes.RAST.CDS.106.
- ATP + (R)-Pantothenate => D-4-Phosphopantothenate + ADP + H+ in the cytosol. Pantothenate Kinase (EC 2.7.1.33), encoded by Aliivibrio_sp._A2_bc49__testmultiplegenomes.RAST.CDS.2577.
- D-4-Phosphopantothenate + ATP + L-cysteine => N-((R)-4-Phosphopantothenoyl)-L-cysteine + AMP + H+ + Diphosphate in the cytosol. Phosphopantothenate-Cysteine Ligase (EC 6.3.2, 6.3.2.5), encoded by Aliivibrio_sp._A2_bc49__testmultiplegenomes.RAST.CDS.2306.
- N-((R)-4-Phosphopantothenoyl)-L-cysteine + H+ => CO2 + Pantetheine 4-phosphate in the cytosol. Phosphopantothenoylcysteine Decarboxylase (EC 4.1.1.36), encoded by Aliivibrio_sp._A2_bc49__testmultiplegenomes.RAST.CDS.2306.
- ATP + H+ + Pantetheine 4-phosphate => Dephospho-CoA + Diphosphate in the cytosol. Phosphopantetheine Adenylyltransferase (Ec 2.7.7.3), encoded by Aliivibrio_sp._A2_bc49__testmultiplegenomes.RAST.CDS.2299.
- ATP + Dephospho-CoA => ADP + CoA + H+ in the cytosol. Dephospho Coenzyme A Kinase (EC 2.7.1.24), encoded by Aliivibrio_sp._A2_bc49__testmultiplegenomes.RAST.CDS.87.
- ATP + pantetheine <=> ADP + H+ + Pantetheine 4-phosphate in the cytosol. ATP:Pantothenate 4-Phosphotransferase, encoded by Aliivibrio_sp._A2_bc49__testmultiplegenomes.RAST.CDS.2577.
- D-4-Phosphopantothenate + CTP + L-cysteine => N-((R)-4-Phosphopantothenoyl)-L-cysteine + CMP + H+ + Diphosphate in the cytosol. (R)-4-Phosphopantothenate:L-Cysteine Ligase Ec:6.3.2.5, encoded by Aliivibrio_sp._A2_bc49__testmultiplegenomes.RAST.CDS.2306.

Subsystem: CoA synthesis